One subsystem of bin31_IDBA_re-assembly_contigs.fa_assembly.RAST.mdl (vicru93/Community-scale-metabolic-modelling-in-AD), a genome-scale metabolic model of an organism or community that the file does not name: 18 reactions and 45 genes.
The model file names no subsystems; reactions are grouped by the subsystem or pathway that their identifiers have in BiGG, VMH, KEGG or MetaCyc, so a group may be only a fragment of its pathway.

1. D-glucosamine transport via PEP:Pyr PTS
   Phosphoenolpyruvate [cytosol] + GLUM [extracellular space] ⇌ Pyruvate [cytosol] + D-Glucosamine phosphate [cytosol]
   Genes: bin31_IDBA_re-assembly_contigs.fa_assembly.RAST.CDS.231_mRNA and bin31_IDBA_re-assembly_contigs.fa_assembly.RAST.CDS.231

2. D-fructose transport via PEP:Pyr PTS
   Phosphoenolpyruvate [cytosol] + D-Fructose [extracellular space] ⇌ Pyruvate [cytosol] + D-fructose-1-phosphate [cytosol]
   Genes: bin31_IDBA_re-assembly_contigs.fa_assembly.RAST.CDS.231_mRNA and bin31_IDBA_re-assembly_contigs.fa_assembly.RAST.CDS.233 and bin31_IDBA_re-assembly_contigs.fa_assembly.RAST.CDS.231

3. mannitol transport via PEP:Pyr PTS
   Phosphoenolpyruvate [cytosol] + D-Mannitol [extracellular space] ⇌ Pyruvate [cytosol] + D-mannitol-1-phosphate [cytosol]
   Genes: bin31_IDBA_re-assembly_contigs.fa_assembly.RAST.CDS.231_mRNA and bin31_IDBA_re-assembly_contigs.fa_assembly.RAST.CDS.231

4. maltose transport via PEP:Pyr PTS
   Phosphoenolpyruvate [cytosol] + Maltose [extracellular space] ⇌ Pyruvate [cytosol] + maltose-6-phosphate [cytosol]
   Genes: bin31_IDBA_re-assembly_contigs.fa_assembly.RAST.CDS.231_mRNA and bin31_IDBA_re-assembly_contigs.fa_assembly.RAST.CDS.231

5. sucrose transport via PEP:Pyr PTS
   Phosphoenolpyruvate [cytosol] + Sucrose [extracellular space] ⇌ Pyruvate [cytosol] + 6-Phosphosucrose [cytosol]
   Genes: bin31_IDBA_re-assembly_contigs.fa_assembly.RAST.CDS.231_mRNA and bin31_IDBA_re-assembly_contigs.fa_assembly.RAST.CDS.231

6. arbutin transport via PEP:Pyr PTS
   Phosphoenolpyruvate [cytosol] + Ursin [extracellular space] ⇌ Pyruvate [cytosol] + Arbutin-6P [cytosol]
   Genes: bin31_IDBA_re-assembly_contigs.fa_assembly.RAST.CDS.231_mRNA and bin31_IDBA_re-assembly_contigs.fa_assembly.RAST.CDS.231

7. Na+/glutamate symport
   L-Glutamate [extracellular space] + Na+ [extracellular space] ⇌ L-Glutamate [cytosol] + Na+ [cytosol]
   Genes: bin31_IDBA_re-assembly_contigs.fa_assembly.RAST.CDS.830 and bin31_IDBA_re-assembly_contigs.fa_assembly.RAST.CDS.830_mRNA

8. oligopeptide-transporting ATPase, EC 3.6.3.23
   H2O [cytosol] + ATP [cytosol] + Cys-Gly [extracellular space] → ADP [cytosol] + Phosphate [cytosol] + H+ [cytosol] + Cys-Gly [cytosol]
   Genes: bin31_IDBA_re-assembly_contigs.fa_assembly.RAST.CDS.1162_mRNA and bin31_IDBA_re-assembly_contigs.fa_assembly.RAST.CDS.1984 and bin31_IDBA_re-assembly_contigs.fa_assembly.RAST.CDS.1983 and bin31_IDBA_re-assembly_contigs.fa_assembly.RAST.CDS.1800_mRNA and bin31_IDBA_re-assembly_contigs.fa_assembly.RAST.CDS.1162 and bin31_IDBA_re-assembly_contigs.fa_assembly.RAST.CDS.954 and bin31_IDBA_re-assembly_contigs.fa_assembly.RAST.CDS.1985 and bin31_IDBA_re-assembly_contigs.fa_assembly.RAST.CDS.1800

9. nonpolar-amino-acid-transporting ATPase, EC 3.6.3.22
   H2O [cytosol] + ATP [cytosol] + L-Methionine [extracellular space] → ADP [cytosol] + Phosphate [cytosol] + L-Methionine [cytosol] + H+ [cytosol]
   Genes: bin31_IDBA_re-assembly_contigs.fa_assembly.RAST.CDS.106 and bin31_IDBA_re-assembly_contigs.fa_assembly.RAST.CDS.1001 and bin31_IDBA_re-assembly_contigs.fa_assembly.RAST.CDS.448 and bin31_IDBA_re-assembly_contigs.fa_assembly.RAST.CDS.1401 and bin31_IDBA_re-assembly_contigs.fa_assembly.RAST.CDS.106_mRNA and bin31_IDBA_re-assembly_contigs.fa_assembly.RAST.CDS.108 and bin31_IDBA_re-assembly_contigs.fa_assembly.RAST.CDS.2139 and bin31_IDBA_re-assembly_contigs.fa_assembly.RAST.CDS.2139_mRNA and bin31_IDBA_re-assembly_contigs.fa_assembly.RAST.CDS.108_mRNA and bin31_IDBA_re-assembly_contigs.fa_assembly.RAST.CDS.1001_mRNA and bin31_IDBA_re-assembly_contigs.fa_assembly.RAST.CDS.107 and bin31_IDBA_re-assembly_contigs.fa_assembly.RAST.CDS.1935

10. L-asparate transport via proton symport (3 H)
   L-Aspartate [extracellular space] + 3 H+ [extracellular space] ⇌ L-Aspartate [cytosol] + 3 H+ [cytosol]
   Genes: bin31_IDBA_re-assembly_contigs.fa_assembly.RAST.CDS.1958_mRNA and bin31_IDBA_re-assembly_contigs.fa_assembly.RAST.CDS.1958 and bin31_IDBA_re-assembly_contigs.fa_assembly.RAST.CDS.1627 and bin31_IDBA_re-assembly_contigs.fa_assembly.RAST.CDS.1627_mRNA

11. Glycine betaine transport via ABC system, EC 3.A.1.12.-
   H2O [cytosol] + ATP [cytosol] + BET [extracellular space] → ADP [cytosol] + Phosphate [cytosol] + H+ [cytosol] + BET [cytosol]
   Genes: bin31_IDBA_re-assembly_contigs.fa_assembly.RAST.CDS.1810 and bin31_IDBA_re-assembly_contigs.fa_assembly.RAST.CDS.1810_mRNA

12. formate transport in via proton symport
   Formate [extracellular space] + H+ [extracellular space] ⇌ Formate [cytosol] + H+ [cytosol]
   Genes: bin31_IDBA_re-assembly_contigs.fa_assembly.RAST.CDS.516_mRNA and bin31_IDBA_re-assembly_contigs.fa_assembly.RAST.CDS.2085_mRNA and bin31_IDBA_re-assembly_contigs.fa_assembly.RAST.CDS.516 and bin31_IDBA_re-assembly_contigs.fa_assembly.RAST.CDS.2085

13. D-glucose transport via PEP:Pyr PTS
   D-Glucose [extracellular space] + Phosphoenolpyruvate [cytosol] → Pyruvate [cytosol] + D-glucose-6-phosphate [cytosol]
   Genes: bin31_IDBA_re-assembly_contigs.fa_assembly.RAST.CDS.231_mRNA and bin31_IDBA_re-assembly_contigs.fa_assembly.RAST.CDS.234_mRNA and bin31_IDBA_re-assembly_contigs.fa_assembly.RAST.CDS.234 and bin31_IDBA_re-assembly_contigs.fa_assembly.RAST.CDS.231

14. monosaccharide-transporting ATPase, EC 3.6.3.17
   H2O [cytosol] + ATP [cytosol] + D-Ribose [extracellular space] → ADP [cytosol] + Phosphate [cytosol] + H+ [cytosol] + D-Ribose [cytosol]
   Genes: bin31_IDBA_re-assembly_contigs.fa_assembly.RAST.CDS.1136_mRNA and bin31_IDBA_re-assembly_contigs.fa_assembly.RAST.CDS.1136

15. D-alanyl-D-alanine (DalaDala) transport via ABC system (periplasm), EC 3.6.3.23
   H2O [cytosol] + ATP [cytosol] + Ala-Ala [extracellular space] → ADP [cytosol] + Phosphate [cytosol] + H+ [cytosol] + Ala-Ala [cytosol]
   Genes: bin31_IDBA_re-assembly_contigs.fa_assembly.RAST.CDS.1162_mRNA and bin31_IDBA_re-assembly_contigs.fa_assembly.RAST.CDS.1984 and bin31_IDBA_re-assembly_contigs.fa_assembly.RAST.CDS.1983 and bin31_IDBA_re-assembly_contigs.fa_assembly.RAST.CDS.1800_mRNA and bin31_IDBA_re-assembly_contigs.fa_assembly.RAST.CDS.1162 and bin31_IDBA_re-assembly_contigs.fa_assembly.RAST.CDS.954 and bin31_IDBA_re-assembly_contigs.fa_assembly.RAST.CDS.1985 and bin31_IDBA_re-assembly_contigs.fa_assembly.RAST.CDS.1800

16. maltohexaose transport via ABC system (periplasm)
   H2O [cytosol] + ATP [cytosol] + Maltohexaose [extracellular space] → ADP [cytosol] + Phosphate [cytosol] + H+ [cytosol] + Maltohexaose [cytosol]
   Genes: bin31_IDBA_re-assembly_contigs.fa_assembly.RAST.CDS.216 and bin31_IDBA_re-assembly_contigs.fa_assembly.RAST.CDS.216_mRNA and bin31_IDBA_re-assembly_contigs.fa_assembly.RAST.CDS.577_mRNA and bin31_IDBA_re-assembly_contigs.fa_assembly.RAST.CDS.577

17. Na+/Acetate symport (periplasm)
   Acetate [extracellular space] + Na+ [extracellular space] ⇌ Acetate [cytosol] + Na+ [cytosol]
   Genes: bin31_IDBA_re-assembly_contigs.fa_assembly.RAST.CDS.1576_mRNA and bin31_IDBA_re-assembly_contigs.fa_assembly.RAST.CDS.1576

18. L-tryptophan transport in via proton symport, EC 2.A.3.1.-
   L-Tryptophan [extracellular space] + H+ [extracellular space] → L-Tryptophan [cytosol] + H+ [cytosol]

Genes: bin31_IDBA_re-assembly_contigs.fa_assembly.RAST.CDS.231_mRNA, bin31_IDBA_re-assembly_contigs.fa_assembly.RAST.CDS.231, bin31_IDBA_re-assembly_contigs.fa_assembly.RAST.CDS.233, bin31_IDBA_re-assembly_contigs.fa_assembly.RAST.CDS.830, bin31_IDBA_re-assembly_contigs.fa_assembly.RAST.CDS.830_mRNA, bin31_IDBA_re-assembly_contigs.fa_assembly.RAST.CDS.1162_mRNA, bin31_IDBA_re-assembly_contigs.fa_assembly.RAST.CDS.1984, bin31_IDBA_re-assembly_contigs.fa_assembly.RAST.CDS.1983, bin31_IDBA_re-assembly_contigs.fa_assembly.RAST.CDS.1800_mRNA, bin31_IDBA_re-assembly_contigs.fa_assembly.RAST.CDS.1162, bin31_IDBA_re-assembly_contigs.fa_assembly.RAST.CDS.954, bin31_IDBA_re-assembly_contigs.fa_assembly.RAST.CDS.1985, bin31_IDBA_re-assembly_contigs.fa_assembly.RAST.CDS.1800, bin31_IDBA_re-assembly_contigs.fa_assembly.RAST.CDS.106, bin31_IDBA_re-assembly_contigs.fa_assembly.RAST.CDS.1001, bin31_IDBA_re-assembly_contigs.fa_assembly.RAST.CDS.448, bin31_IDBA_re-assembly_contigs.fa_assembly.RAST.CDS.1401, bin31_IDBA_re-assembly_contigs.fa_assembly.RAST.CDS.106_mRNA, bin31_IDBA_re-assembly_contigs.fa_assembly.RAST.CDS.108, bin31_IDBA_re-assembly_contigs.fa_assembly.RAST.CDS.2139, bin31_IDBA_re-assembly_contigs.fa_assembly.RAST.CDS.2139_mRNA, bin31_IDBA_re-assembly_contigs.fa_assembly.RAST.CDS.108_mRNA, bin31_IDBA_re-assembly_contigs.fa_assembly.RAST.CDS.1001_mRNA, bin31_IDBA_re-assembly_contigs.fa_assembly.RAST.CDS.107, bin31_IDBA_re-assembly_contigs.fa_assembly.RAST.CDS.1935, bin31_IDBA_re-assembly_contigs.fa_assembly.RAST.CDS.1958_mRNA, bin31_IDBA_re-assembly_contigs.fa_assembly.RAST.CDS.1958, bin31_IDBA_re-assembly_contigs.fa_assembly.RAST.CDS.1627, bin31_IDBA_re-assembly_contigs.fa_assembly.RAST.CDS.1627_mRNA, bin31_IDBA_re-assembly_contigs.fa_assembly.RAST.CDS.1810, bin31_IDBA_re-assembly_contigs.fa_assembly.RAST.CDS.1810_mRNA, bin31_IDBA_re-assembly_contigs.fa_assembly.RAST.CDS.516_mRNA, bin31_IDBA_re-assembly_contigs.fa_assembly.RAST.CDS.2085_mRNA, bin31_IDBA_re-assembly_contigs.fa_assembly.RAST.CDS.516, bin31_IDBA_re-assembly_contigs.fa_assembly.RAST.CDS.2085, bin31_IDBA_re-assembly_contigs.fa_assembly.RAST.CDS.234_mRNA, bin31_IDBA_re-assembly_contigs.fa_assembly.RAST.CDS.234, bin31_IDBA_re-assembly_contigs.fa_assembly.RAST.CDS.1136_mRNA, bin31_IDBA_re-assembly_contigs.fa_assembly.RAST.CDS.1136, bin31_IDBA_re-assembly_contigs.fa_assembly.RAST.CDS.216, bin31_IDBA_re-assembly_contigs.fa_assembly.RAST.CDS.216_mRNA, bin31_IDBA_re-assembly_contigs.fa_assembly.RAST.CDS.577_mRNA, bin31_IDBA_re-assembly_contigs.fa_assembly.RAST.CDS.577, bin31_IDBA_re-assembly_contigs.fa_assembly.RAST.CDS.1576_mRNA, bin31_IDBA_re-assembly_contigs.fa_assembly.RAST.CDS.1576

Subsystem: Transport, Inner Membrane